D-Glutamine and D-glutamate metabolism in Deinococcus peraridilitoris DSM 19664
Subsystem of KBase model GCF_000317835.1, a genome-scale metabolic model of Deinococcus peraridilitoris DSM 19664. It holds 3 reactions and 4 genes.
The model file names no subsystems; reactions are grouped by the subsystem or pathway that their identifiers have in BiGG, VMH, KEGG or MetaCyc, so a group may be only a fragment of its pathway.

1. UDP-N-acetylmuramate:L-alanine ligase (ADP-forming), EC 6.3.2.8
   ATP + L-Alanine + UDP-MurNAc => ADP + Phosphate + H+ + UDP-N-acetylmuramoyl-L-alanine  (cytosol)
   Genes: DEIPE_RS00970
   KEGG R03193

2. UDP-N-acetylmuramoyl-L-alanine:D-glutamate ligase(ADP-forming), EC 6.3.2.9
   ATP + D-Glutamate + UDP-N-acetylmuramoyl-L-alanine => ADP + Phosphate + H+ + UDP-N-acetylmuramoyl-L-alanyl-D-glutamate  (cytosol)
   Genes: DEIPE_RS00955
   KEGG R02783

3. glutamate racemase, EC 5.1.1.3
   L-Glutamate <=> D-Glutamate  (cytosol)
   Genes: DEIPE_RS16780 and DEIPE_RS00190
   KEGG R00260